Path2Models BMID000000140235: Phenylalanine metabolism
Organism: Bdellovibrio bacteriovorus (strain ATCC 15356 / DSM 50701 / NCIB 9529 / HD100)
13 reactions and 10 genes.
The model assigns no subsystems; reactions are grouped by the KEGG pathway of their KEGG reaction, so a group may be only a fragment of its pathway. Arrows are two-way because the pipeline did not curate directions.

- CO(2) + (2-hydroxyphenyl)acetate <=> keto-phenylpyruvate + dioxygen in the intracellular. Phenylpyruvate:oxygen oxidoreductase (hydroxylating,decarboxylating) (EC 1.13.11.27), encoded by hppD.
- H(+) + NADH(2-) + 3-coumarate + dioxygen <=> 2,3-dihydroxy-trans-cinnamate + H2O + NAD(+) in the intracellular. (2E)-3-(3-hydroxyphenyl)prop-2-enoate,NADH:oxygen oxidoreductase (2-hydroxylating) (EC 1.14.13.127), encoded by BD_RS06600.
- H2O + NAD(+) + 3-(2,3-dihydroxyphenyl)propanoate <=> H(+) + NADH(2-) + 3-(3-hydroxyphenyl)propanoate + dioxygen in the intracellular. 3-(3-hydroxyphenyl)propanoate,NADH:oxygen oxidoreductase (2-hydroxylating) (EC 1.14.13.127), encoded by BD_RS06600.
- H(+) + NADH(2-) + 3-oxoadipyl-CoA(5-) <=> 3-hydroxyadipyl-CoA + NAD(+) in the intracellular. (S)-3-hydroxyacyl-CoA:NAD+ oxidoreductase (EC 1.1.1.157, 1.1.1.35), encoded by BD_RS08425 or BD_RS08370.
- H2O + 2,3-didehydroadipoyl-CoA <=> 3-hydroxyadipyl-CoA in the intracellular. (3S)-3-hydroxyacyl-CoA hydro-lyase (EC 4.2.1.17), encoded by BD_RS08370.
- H2O + NAD(+) + L-phenylalanine <=> H(+) + NADH(2-) + NH4(+) + keto-phenylpyruvate in the intracellular. L-phenylalanine:NAD+ oxidoreductase (deaminating) (EC 1.4.1.20, 1.4.1.9), encoded by BD_RS02845 or hisC.
- H2O + dioxygen + phenylethylamine <=> NH4(+) + hydrogen peroxide + phenylacetaldehyde in the intracellular. Phenethylamine:oxygen oxidoreductase (deaminating) (EC 1.4.3.21, 1.4.3.22, 1.4.3.4, 1.4.3.6), encoded by BD_RS11595.
- H2O + D-phenylalanine zwitterion + an oxidized electron acceptor <=> NH4(+) + keto-phenylpyruvate + AH2 in the intracellular. D-phenylalanine:acceptor oxidoreductase (deaminating) (EC 1.4.99.1), encoded by BD_RS01500.
- H2O + dioxygen + L-phenylalanine <=> NH4(+) + keto-phenylpyruvate + hydrogen peroxide in the intracellular. L-Phenylalanine:oxygen oxidoreductase (deaminating) (EC 1.4.3.2), encoded by BD_RS02845 or hisC.
- 2-oxoglutarate + L-phenylalanine <=> keto-phenylpyruvate + L-glutamate in the intracellular. L-Phenylalanine:2-oxoglutarate aminotransferase (EC 2.6.1.1, 2.6.1.24, 2.6.1.42, 2.6.1.5, 2.6.1.57, 2.6.1.58, 2.6.1.60, 2.6.1.7, 2.6.1.9), encoded by hisC or BD_RS02845.
- pyruvate + L-phenylalanine <=> keto-phenylpyruvate + L-alanine zwitterion in the intracellular. L-phenylalanine:pyruvate aminotransferase (EC 2.6.1.58), encoded by BD_RS02845 or hisC.
- 5,6,7,8-tetrahydrobiopterin + dioxygen + L-phenylalanine <=> H2O + D-erythro-7,8-dihydrobiopterin + L-tyrosine zwitterion in the intracellular. L-Phenylalanine,tetrahydrobiopterin:oxygen oxidoreductase (4-hydroxylating) (EC 1.14.16.1), encoded by BD_RS16190.
- CoA + 3-oxoadipyl-CoA(5-) <=> acetyl-CoA(4-) + succinyl-CoA(5-) in the intracellular. Succinyl-CoA:acetyl-CoA C-acyltransferase (EC 2.3.1.-, 2.3.1.16, 2.3.1.174), encoded by BD_RS08365.

Genes: BD_RS06600, BD_RS11595, hppD, hisC, BD_RS02845, BD_RS01500, BD_RS16190, BD_RS08425, BD_RS08370, BD_RS08365